blankName (saracardoso/Metabolic_Models): Inositol phosphate metabolism
Organism: Homo sapiens
87 reactions and 108 genes.

1. MAR07654, EC 2.7.4.21
   5-pp-inspP5 + H2O => H+ + myo-inositol-hexakisphosphate + Pi  (nucleus)
   Genes: IP6K2 or PPIP5K2 or IP6K3 or PPIP5K1 or IP6K1 Closed in the default model.

2. MAR08800, EC 2.7.1.151
   1D-myo-inositol-1,3,4,6-tetrakisphosphate + ATP => 1D-myo-inositol-1,3,4,5,6-pentakisphosphate + ADP + H+  (nucleus)
   Genes: IPMK Closed in the default model.

3. MAR08836, EC 2.7.4.21
   1D-myo-inositol-bisdiphosphate-tetrakisphosphate + 2 H2O => 1D-myo-inositol-1,3,4,5,6-pentakisphosphate + H+ + Pi + PPi  (nucleus)
   Genes: IP6K2 or PPIP5K2 or IP6K3 or PPIP5K1 or IP6K1 Closed in the default model.

4. MAR00663, EC 3.1.4.11
   H2O + PI pool => 1,2-diacylglycerol-LD-PI pool + H+ + inositol-1-phosphate  (cytosol)
   Genes: PLCB4 or PLCH1 or PLCD4 or PLCL1 or PLCG1 or PLCB2 or PLCE1 or PLCZ1 or PLCH2 or PLCB3 or PLCL2 or PLCD3 or PLCB1 or PLCD1 or PLCG2 or PLCXD2
   Evidence: PMID 11509606, 7356635 Closed in the default model.

5. MAR04308, EC 5.5.1.4
   inositol-1-phosphate => glucose-6-phosphate  (cytosol)
   Genes: ISYNA1
   Evidence: PMID 12941308 Closed in the default model.

6. MAR06572, EC 5.5.1.4
   glucose-6-phosphate => 1D-myo-inositol-3-phosphate  (cytosol)
   Genes: ISYNA1 Closed in the default model.

7. MAR06571, EC 3.1.3.25
   1D-myo-inositol-3-phosphate + H2O => inositol + Pi  (cytosol)
   Genes: BPNT2 or IMPA1 or IMPA2

8. MAR06539, EC 1.13.99.1
   inositol + O2 => glucuronate + H+ + H2O  (cytosol)
   Genes: MIOX
   Evidence: PMID 15504367, 2226462, 6822903 Closed in the default model.

9. MAR06540, EC 3.1.3.25
   H2O + inositol-1-phosphate => inositol + Pi  (cytosol)
   Genes: BPNT2 or IMPA1 or IMPA2
   Evidence: PMID 1319157, 2829849, 2906139, 2999094 Closed in the default model.

10. MAR06542, EC 2.7.1.137
   ATP + PI pool => 1-phosphatidyl-1D-myo-inositol-3-phosphate + ADP + H+  (cytosol)
   Genes: PIK3C3

11. MAR06543, EC 3.1.3.64
   1-phosphatidyl-1D-myo-inositol-3-phosphate + H2O => PI pool + Pi  (cytosol)
   Genes: MTMR12 or MTM1
   Evidence: PMID 7556092

12. MAR06546, EC 2.7.1.67
   ATP + PI pool => 1-phosphatidyl-1D-myo-inositol-4-phosphate + ADP + H+  (cytosol)
   Genes: PI4K2B or PI4KB or PI4K2A or PI4KA
   Evidence: PMID 7556092 Closed in the default model.

13. MAR06547, EC 3.1.3.-
   1-phosphatidyl-1D-myo-inositol-4-phosphate + H2O => PI pool + Pi  (cytosol)
   Genes: MTMR7 or PHPT1 or MTMR1 or MTMR2 or MTMR8 or TNS2 or NT5DC3 or FIG4 or PLPPR5 or NT5C or SGPP1 or CTDSPL2 or PTPRQ or MTMR6 or DUSP11 or PTPDC1 or PLPP7 or SGPP2 or MTMR14 or INPPL1 or PMPCA or INPP5F or NT5M or PLPP6 or SACM1L or MDP1
   Evidence: PMID 7556092 Closed in the default model.

14. MAR06579, EC 2.7.1.68
   ATP + PI pool => 1-phosphatidyl-1D-myo-inositol-5-phosphate + ADP + H+  (cytosol)
   Genes: PIP5K1B or PIP5K1A or PIP5KL1 or PIP5K1C
   Evidence: PMID 9211928, 10231032, 11493657, 10358929

15. MAR06554, EC 2.7.1.149
   1-phosphatidyl-1D-myo-inositol-5-phosphate + ATP => ADP + H+ + phosphatidylinositol-4,5-bisphosphate  (cytosol)
   Genes: PIP4K2A or PIP4K2C or PIP4K2B
   Evidence: PMID 9356448, 7567999, 11756679, 9295334, 7567999, 11756679, 9356448, 7556092

16. MAR06552, EC 3.1.3.36
   H2O + phosphatidylinositol-4,5-bisphosphate => 1-phosphatidyl-1D-myo-inositol-4-phosphate + Pi  (cytosol)
   Genes: SYNJ2 or OCRL or INPP5E or SYNJ1 or INPP5B Closed in the default model.

17. MAR06548, EC 2.7.1.154
   1-phosphatidyl-1D-myo-inositol-4-phosphate + ATP => 1-phosphatidyl-1D-myo-inositol-3,4-bisphosphate + ADP + H+  (cytosol)
   Genes: (PIK3C2A and PIK3C2B) or PIK3C2G or PIK3R5 Closed in the default model.

18. MAR06549, EC 3.1.3.66
   1-phosphatidyl-1D-myo-inositol-3,4-bisphosphate + H2O => 1-phosphatidyl-1D-myo-inositol-3-phosphate + Pi  (cytosol)
   Genes: INPP4A or INPP4B Closed in the default model.

19. MAR06544, EC 2.7.1.150
   1-phosphatidyl-1D-myo-inositol-3-phosphate + ATP => 1-phosphatidyl-myo-inositol-3,5-bisphosphate + ADP + H+  (cytosol)
   Genes: PIKFYVE
   Evidence: PMID 9211928, 10231032, 11493657, 10358929 Closed in the default model.

20. MAR06545, EC 3.1.3.-
   1-phosphatidyl-myo-inositol-3,5-bisphosphate + H2O => 1-phosphatidyl-1D-myo-inositol-3-phosphate + Pi  (cytosol)
   Genes: MTMR7 or PHPT1 or MTMR1 or MTMR2 or MTMR8 or TNS2 or NT5DC3 or FIG4 or PLPPR5 or NT5C or SGPP1 or CTDSPL2 or PTPRQ or MTMR6 or DUSP11 or PTPDC1 or PLPP7 or SGPP2 or MTMR14 or INPPL1 or PMPCA or INPP5F or ASB12 or NT5M or PLPP6 or SACM1L or MDP1

21. MAR08813, EC 2.7.1.68
   1-phosphatidyl-1D-myo-inositol-3-phosphate + ATP => 1-phosphatidyl-1D-myo-inositol-3,4-bisphosphate + ADP + H+  (cytosol)
   Genes: PIP5K1B or PIP5K1A or PIP5KL1 or PIP5K1C

22. MAR06550, EC 3.1.3.67
   1-phosphatidyl-1D-myo-inositol-3,4-bisphosphate + H2O => 1-phosphatidyl-1D-myo-inositol-4-phosphate + Pi  (cytosol)
   Genes: TPTE2 or PTEN

23. MAR06551, EC 2.7.1.68
   1-phosphatidyl-1D-myo-inositol-4-phosphate + ATP => ADP + H+ + phosphatidylinositol-4,5-bisphosphate  (cytosol)
   Genes: PIP5K1B or PIP5K1A or PIP5KL1 or PIP5K1C Closed in the default model.

24. MAR06553, EC 3.1.3.78
   H2O + phosphatidylinositol-4,5-bisphosphate => 1-phosphatidyl-1D-myo-inositol-5-phosphate + Pi  (cytosol)
   Genes: PIP4P2 or PIP4P1 Closed in the default model.

25. MAR06583, EC 3.1.3.67
   1-phosphatidyl-1D-myo-inositol-5-phosphate + H2O => PI pool + Pi  (cytosol)
   Genes: TPTE2 or PTEN
   Evidence: PMID 7556092, 9367831

26. MAR06587, EC 2.7.1.137
   1-phosphatidyl-1D-myo-inositol-5-phosphate + ATP => 1-phosphatidyl-myo-inositol-3,5-bisphosphate + ADP + H+  (cytosol)
   Genes: PIK3C3
   Evidence: PMID 9211928, 9043658, 11493657, 10358929

27. MAR08824, EC 2.7.1.137
   1-phosphatidyl-1D-myo-inositol-5-phosphate + ATP => ADP + H+ + phosphatidylinositol-3,5-bisphosphate  (cytosol)
   Genes: PIK3C3

28. MAR06591, EC 3.1.3.-
   H2O + phosphatidylinositol-3,5-bisphosphate => 1-phosphatidyl-1D-myo-inositol-5-phosphate + Pi  (cytosol)
   Genes: MTMR7 or PHPT1 or MTMR1 or MTMR2 or MTMR8 or TNS2 or NT5DC3 or FIG4 or PLPPR5 or NT5C or SGPP1 or CTDSPL2 or PTPRQ or MTMR6 or DUSP11 or PTPDC1 or PLPP7 or SGPP2 or MTMR14 or INPPL1 or PMPCA or INPP5F or NT5M or PLPP6 or SACM1L or MDP1
   Evidence: PMID 7556092

29. MAR06595, EC 2.7.1.68
   ATP + phosphatidylinositol-3,5-bisphosphate => ADP + H+ + phosphatidylinositol-3,4,5-trisphosphate  (cytosol)
   Genes: PIP5K1B or PIP5K1A or PIP5KL1 or PIP5K1C
   Evidence: PMID 9211928, 10231032, 11493657, 10358929

30. MAR06556, EC 3.1.3.67
   H2O + phosphatidylinositol-3,4,5-trisphosphate => phosphatidylinositol-4,5-bisphosphate + Pi  (cytosol)
   Genes: TPTE2 or PTEN

31. MAR06555, EC 2.7.1.153
   ATP + phosphatidylinositol-4,5-bisphosphate => ADP + H+ + phosphatidylinositol-3,4,5-trisphosphate  (cytosol)
   Genes: (PIK3CA and PIK3R1) or PIK3CB or PIK3R2 or PIK3CG or PIK3R3 or HCST or PIK3R5 or PIK3CD or PIK3R6

32. MAR06557, EC 3.1.3.-
   H2O + phosphatidylinositol-3,4,5-trisphosphate => 1-phosphatidyl-1D-myo-inositol-3,4-bisphosphate + Pi  (cytosol)
   Genes: MTMR7 or PHPT1 or MTMR1 or MTMR2 or MTMR8 or TNS2 or NT5DC3 or FIG4 or PLPPR5 or NT5C or SGPP1 or CTDSPL2 or PTPRQ or MTMR6 or DUSP11 or PTPDC1 or PLPP7 or SGPP2 or MTMR14 or INPPL1 or PMPCA or INPP5F or ASB12 or NT5M or PLPP6 or SACM1L or MDP1
   Evidence: PMID 7556092 Closed in the default model.

33. MAR06592, EC 2.7.1.68
   1-phosphatidyl-1D-myo-inositol-3,4-bisphosphate + ATP => ADP + H+ + phosphatidylinositol-3,4,5-trisphosphate  (cytosol)
   Genes: PIP5K1B or PIP5K1A or PIP5KL1 or PIP5K1C
   Evidence: PMID 9211928, 10231032, 11493657, 10358929 Closed in the default model.

34. MAR06558, EC 3.1.3.67
   H2O + phosphatidylinositol-3,4,5-trisphosphate => phosphatidylinositol-3,5-bisphosphate + Pi  (cytosol)
   Genes: TPTE2 or PTEN
   Evidence: PMID 7556092

35. MAR06559, EC 3.1.4.11
   H2O + phosphatidylinositol-4,5-bisphosphate => 1,2-diacylglycerol-LD-PI pool + D-myo-inositol-1,4,5-trisphosphate + H+  (cytosol)
   Genes: PLCB4 or PLCH1 or PLCD4 or PLCL1 or PLCG1 or PLCB2 or PLCE1 or PLCZ1 or PLCH2 or PLCB3 or PLCL2 or PLCD3 or PLCB1 or PLCD1 or PLCG2 or PLCXD2

36. MAR06560, EC 3.1.3.56
   D-myo-inositol-1,4,5-trisphosphate + H2O => 1D-myo-inositol-1,4-bisphosphate + Pi  (cytosol)
   Genes: INPP5A or INPP5K or INPP5J Closed in the default model.

37. MAR06561, EC 3.1.3.57
   1D-myo-inositol-1,4-bisphosphate + H2O => 1D-myo-inositol-4-phosphate + Pi  (cytosol)
   Genes: INPP1

38. MAR06562, EC 3.1.3.25
   1D-myo-inositol-4-phosphate + H2O => inositol + Pi  (cytosol)
   Genes: BPNT2 or IMPA1 or IMPA2

39. MAR08806
   1D-myo-inositol-1,4-bisphosphate + H2O => inositol-1-phosphate + Pi  (cytosol) Closed in the default model.

40. MAR06563, EC 2.7.1.127
   ATP + D-myo-inositol-1,4,5-trisphosphate => 1D-myo-inositol-1,3,4,5-tetrakisphosphate + ADP + H+  (cytosol)
   Genes: ITPKC or ITPKA or ITPKB

41. MAR06564, EC 3.1.3.62
   1D-myo-inositol-1,3,4,5-tetrakisphosphate + H2O => D-myo-inositol-1,4,5-trisphosphate + Pi  (cytosol)
   Genes: MINPP1 Closed in the default model.

42. MAR06573, EC 2.7.1.151
   ATP + D-myo-inositol-1,4,5-trisphosphate => 1D-myo-inositol-1,4,5,6-tetrakisphosphate + ADP + H+  (cytosol)
   Genes: IPMK Closed in the default model.

43. MAR06574, EC 2.7.1.151
   1D-myo-inositol-1,4,5,6-tetrakisphosphate + ATP => 1D-myo-inositol-1,3,4,5,6-pentakisphosphate + ADP + H+  (cytosol)
   Genes: IPMK Closed in the default model.

44. MAR06576, EC 2.7.1.158
   1D-myo-inositol-1,3,4,5,6-pentakisphosphate + ATP => ADP + H+ + myo-inositol-hexakisphosphate  (cytosol)
   Genes: IPPK Closed in the default model.

45. MAR07652, EC 2.7.4.21
   ATP + myo-inositol-hexakisphosphate => 5-pp-inspP5 + ADP  (cytosol)
   Genes: IP6K2 or PPIP5K2 or IP6K3 or PPIP5K1 or IP6K1 Closed in the default model.

46. MAR07655, EC 3.6.1.52
   5-pp-inspP5 + H2O => H+ + myo-inositol-hexakisphosphate + Pi  (cytosol)
   Genes: NUDT10 or NUDT4 or NUDT11 or NUDT3 Closed in the default model.

47. MAR07656, EC 2.7.4.24
   5-pp-inspP5 + ATP => 1D-myo-inositol-bisdiphosphate-tetrakisphosphate + ADP  (cytosol)
   Genes: PPIP5K2 or PPIP5K1 Closed in the default model.

48. MAR08835, EC 2.7.4.21
   1D-myo-inositol-bisdiphosphate-tetrakisphosphate + 2 H2O => 1D-myo-inositol-1,3,4,5,6-pentakisphosphate + H+ + Pi + PPi  (cytosol)
   Genes: IP6K2 or PPIP5K2 or IP6K3 or PPIP5K1 or IP6K1 Closed in the default model.

49. MAR10067
   1D-myo-inositol-1,3,4,5,6-pentakisphosphate + H2O => 1D-myo-inositol-1,4,5,6-tetrakisphosphate + Pi  (cytosol)
   Genes: IPMK

50. MAR10068
   1D-myo-inositol-1,4,5,6-tetrakisphosphate + H2O => D-myo-inositol-1,4,5-trisphosphate + Pi  (cytosol)

51. MAR06565, EC 3.1.3.56, 3.1.3.86
   1D-myo-inositol-1,3,4,5-tetrakisphosphate + H2O => 1D-myo-inositol-1,3,4-trisphosphate + Pi  (cytosol)
   Genes: INPP5A or INPP5K or INPP5D or INPP5J

52. MAR06566, EC 2.7.1.159
   1D-myo-inositol-1,3,4-trisphosphate + ATP => 1D-myo-inositol-1,3,4,5-tetrakisphosphate + ADP + H+  (cytosol)
   Genes: ITPK1

53. MAR06567, EC 2.7.1.159
   1D-myo-inositol-1,3,4-trisphosphate + ATP => 1D-myo-inositol-1,3,4,6-tetrakisphosphate + ADP + H+  (cytosol)
   Genes: ITPK1

54. MAR06568, EC 2.7.1.140
   1D-myo-inositol-1,3,4,6-tetrakisphosphate + ATP => 1D-myo-inositol-1,3,4,5,6-pentakisphosphate + ADP + H+  (cytosol)
   Genes: IPMK

55. MAR06569, EC 3.1.3.57
   1D-myo-inositol-1,3,4-trisphosphate + H2O => 1D-myo-inositol-3,4-bisphosphate + Pi  (cytosol)
   Genes: INPP1

56. MAR06570, EC 3.1.3.66
   1D-myo-inositol-3,4-bisphosphate + H2O => 1D-myo-inositol-3-phosphate + Pi  (cytosol)
   Genes: INPP4A or INPP4B

57. MAR08801
   1D-myo-inositol-1,3,4-trisphosphate + H2O => inositol-1,3-bisphosphate + Pi  (cytosol) Closed in the default model.

58. MAR08802
   H2O + inositol-1,3-bisphosphate => inositol-1-phosphate + Pi  (cytosol)
   Genes: MTM1 Closed in the default model.

59. MAR08822, EC 3.1.4.11
   1-phosphatidyl-1D-myo-inositol-4-phosphate + H2O => 1,2-diacylglycerol-LD-PI pool + 1D-myo-inositol-1,4-bisphosphate + H+  (cytosol)
   Genes: PLCB4 or PLCH1 or PLCD4 or PLCL1 or PLCG1 or PLCB2 or PLCE1 or PLCZ1 or PLCH2 or PLCB3 or PLCL2 or PLCD3 or PLCB1 or PLCD1 or PLCG2 or PLCXD2

60. MAR08815, EC 2.7.1.68
   1-phosphatidyl-1D-myo-inositol-3-phosphate + ATP => ADP + H+ + phosphatidylinositol-3,5-bisphosphate  (cytosol)
   Genes: PIP5K1B or PIP5K1A or PIP5KL1 or PIP5K1C Closed in the default model.

61. MAR06580, EC 2.7.1.68
   ATP + PI pool => 1-phosphatidyl-1D-myo-inositol-5-phosphate + ADP + H+  (Golgi apparatus)
   Genes: PIP5K1B or PIP5K1A or PIP5KL1 or PIP5K1C
   Evidence: PMID 9211928, 10231032, 11493657, 10358929

62. MAR06584, EC 3.1.3.67
   1-phosphatidyl-1D-myo-inositol-5-phosphate + H2O => PI pool + Pi  (Golgi apparatus)
   Genes: TPTE2 or PTEN
   Evidence: PMID 7556092, 9367831

63. MAR06581, EC 2.7.1.68
   ATP + PI pool => 1-phosphatidyl-1D-myo-inositol-5-phosphate + ADP + H+  (endoplasmic reticulum)
   Genes: PIP5K1B or PIP5K1A or PIP5KL1 or PIP5K1C
   Evidence: PMID 9211928, 10231032, 11493657, 10358929

64. MAR06585, EC 3.1.3.67
   1-phosphatidyl-1D-myo-inositol-5-phosphate + H2O => PI pool + Pi  (endoplasmic reticulum)
   Genes: TPTE2 or PTEN
   Evidence: PMID 7556092, 9367831

65. MAR08799, EC 2.7.1.151
   1D-myo-inositol-1,3,4,5-tetrakisphosphate + ATP => 1D-myo-inositol-1,3,4,5,6-pentakisphosphate + ADP + H+  (nucleus)
   Genes: IPMK Closed in the default model.

66. MAR08803, EC 2.7.1.151
   1D-myo-inositol-1,4,5,6-tetrakisphosphate + ATP => 1D-myo-inositol-1,3,4,5,6-pentakisphosphate + ADP + H+  (nucleus)
   Genes: IPMK Closed in the default model.

67. MAR08804, EC 2.7.1.151
   ATP + D-myo-inositol-1,4,5-trisphosphate => 1D-myo-inositol-1,4,5,6-tetrakisphosphate + ADP + H+  (nucleus)
   Genes: IPMK Closed in the default model.

68. MAR08805, EC 2.7.1.151
   ATP + D-myo-inositol-1,4,5-trisphosphate => 1D-myo-inositol-1,3,4,5-tetrakisphosphate + ADP + H+  (nucleus)
   Genes: IPMK Closed in the default model.

69. MAR08807, EC 3.1.3.67
   H2O + phosphatidylinositol-3,4,5-trisphosphate => phosphatidylinositol-4,5-bisphosphate + Pi  (nucleus)
   Genes: PTEN

70. MAR08816
   ATP + phosphatidylinositol-4,5-bisphosphate => ADP + H+ + phosphatidylinositol-3,4,5-trisphosphate  (nucleus)
   Genes: PIK3CB or PIK3CG or PIK3CA or PIK3CD

71. MAR08808
   H2O + phosphatidylinositol-3,4,5-trisphosphate => 1-phosphatidyl-1D-myo-inositol-3,4-bisphosphate + Pi  (nucleus)
   Genes: INPPL1 or INPP5D

72. MAR08809
   1-phosphatidyl-1D-myo-inositol-3,4-bisphosphate + H2O => 1-phosphatidyl-1D-myo-inositol-4-phosphate + Pi  (nucleus)
   Genes: MTM1 Closed in the default model.

73. MAR08819
   1-phosphatidyl-1D-myo-inositol-4-phosphate + ATP => 1-phosphatidyl-1D-myo-inositol-3,4-bisphosphate + ADP + H+  (nucleus)
   Genes: (PIK3C2A and PIK3C2B) or PIK3C2G Closed in the default model.

74. MAR08810
   1-phosphatidyl-1D-myo-inositol-3,4-bisphosphate + H2O => 1-phosphatidyl-1D-myo-inositol-3-phosphate + Pi  (nucleus)
   Genes: INPP4A or INPP4B Closed in the default model.

75. MAR08812
   1-phosphatidyl-1D-myo-inositol-3-phosphate + H2O => PI pool + Pi  (nucleus)
   Genes: MTM1

76. MAR08829
   ATP + PI pool => 1-phosphatidyl-1D-myo-inositol-3-phosphate + ADP + H+  (nucleus)
   Genes: PIK3C3

77. MAR08814
   1-phosphatidyl-1D-myo-inositol-3-phosphate + ATP => 1-phosphatidyl-1D-myo-inositol-3,4-bisphosphate + ADP + H+  (nucleus)
   Genes: PIP5K1B or PIP5K1A or PIP5KL1 or PIP5K1C Closed in the default model.

78. MAR08811
   1-phosphatidyl-1D-myo-inositol-3,4-bisphosphate + ATP => ADP + H+ + phosphatidylinositol-3,4,5-trisphosphate  (nucleus)
   Genes: PIP5K1B or PIP5K1A or PIP5KL1 or PIP5K1C

79. MAR08830
   ATP + PI pool => 1-phosphatidyl-1D-myo-inositol-4-phosphate + ADP + H+  (nucleus)
   Genes: PI4K2B or PI4KB or PI4K2A or PI4KA Closed in the default model.

80. MAR08820
   1-phosphatidyl-1D-myo-inositol-4-phosphate + H2O => PI pool + Pi  (nucleus) Closed in the default model.

81. MAR08831
   ATP + PI pool => 1-phosphatidyl-1D-myo-inositol-5-phosphate + ADP + H+  (nucleus)
   Genes: PIP5K1B or PIP5K1A or PIP5KL1 or PIP5K1C Closed in the default model.

82. MAR08826
   1-phosphatidyl-1D-myo-inositol-5-phosphate + ATP => ADP + H+ + phosphatidylinositol-4,5-bisphosphate  (nucleus)
   Genes: PIP4K2A or PIP4K2C or PIP4K2B

83. MAR08817
   H2O + phosphatidylinositol-4,5-bisphosphate => 1-phosphatidyl-1D-myo-inositol-4-phosphate + Pi  (nucleus)
   Genes: SYNJ2 or OCRL or INPP5E or SYNJ1 or INPP5B Closed in the default model.

84. MAR08821
   1-phosphatidyl-1D-myo-inositol-4-phosphate + ATP => ADP + H+ + phosphatidylinositol-4,5-bisphosphate  (nucleus)
   Genes: PIP5K1B or PIP5K1A or PIP5KL1 or PIP5K1C Closed in the default model.

85. MAR08818, EC 3.1.4.11
   H2O + phosphatidylinositol-4,5-bisphosphate => D-myo-inositol-1,4,5-trisphosphate + H+ + 1,2-diacylglycerol-LD-PI pool  (nucleus)
   Genes: PLCB4 or PLCD4 or PLCG1 or PLCB2 or PLCE1 or PLCZ1 or PLCB3 or PLCD3 or PLCB1 or PLCD1 or PLCG2 Closed in the default model.

86. MAR08823, EC 3.1.4.11
   1-phosphatidyl-1D-myo-inositol-4-phosphate + H2O => 1D-myo-inositol-1,4-bisphosphate + H+ + 1,2-diacylglycerol-LD-PI pool  (nucleus)
   Genes: PLCB1 Closed in the default model.

87. MAR08833, EC 3.1.4.11
   H2O + PI pool => H+ + inositol-1-phosphate + 1,2-diacylglycerol-LD-PI pool  (nucleus)
   Genes: PLCB1 Closed in the default model.